167 (SBRG/bigg_models): Pentose and Glucuronate Interconversions
Organism: an organism or community that the file does not name
5 reactions and 4 genes.

reaction | equation | compartment | EC | gene rule | PMID
Ribitol transport in via proton symporter | H+ [extracellular] + Ribitol [extracellular] -> H+ [cytosol] + Ribitol [cytosol] | several | - | UMNK88_2632 | -
Ribitol dehydrogenase | NAD+ + Ribitol <-> NADH + H+ + D-Ribulose | cytosol | 1.1.1.56 | UMNK88_2637 | -
RBK_D | ATP + D-Ribulose -> ADP + H+ + D-Ribulose 5-phosphate | cytosol | - | UMNK88_2638 | -
D-arabinitol transport in via proton symporter | D-Arabitol [extracellular] + H+ [extracellular] -> D-Arabitol [cytosol] + H+ [cytosol] | several | - | UMNK88_2632 | -
D-arabitol dehydrogenase | D-Arabitol + NAD+ <-> NADH + H+ + D-Xylulose | cytosol | 1.1.1.11 | UMNK88_2634 | -